Glutamate metabolism in an organism or community that the file does not name
Subsystem of GCF_001422545 (apachecolab/GEM-Generation-Pipeline), a genome-scale metabolic model of an organism or community that the file does not name. It holds 6 reactions and 7 genes.
The model file names no subsystems; reactions are grouped by the subsystem or pathway that their identifiers have in BiGG, VMH, KEGG or MetaCyc, so a group may be only a fragment of its pathway.

reaction | equation | compartment | EC | gene rule | PMID
GLUN: Glutaminase | L-Glutamine + H2O => L-Glutamate + Ammonium | cytosol | 1.4.1.13, 1.4.7.1, 3.5.1.2, 3.5.1.38, 4.3.3.6, 6.3.4.2, 6.3.5.2, 6.3.5.4, 6.3.5.5 | WP_056848090.1 or WP_056849398.1 | -
GLUDC: Glutamate Decarboxylase | L-Glutamate + H+ => 4-Aminobutanoate + CO2 | cytosol | 4.1.1.15 | WP_056850254.1 | -
GLUNpp: Glutaminase | L-Glutamine + H2O => L-Glutamate + Ammonium | periplasm | 1.4.1.13, 1.4.7.1, 3.5.1.2, 3.5.1.38, 4.3.3.6, 6.3.4.2, 6.3.5.2, 6.3.5.4, 6.3.5.5 | WP_056848501.1 | -
GLUSx: Glutamate synthase  NADH2 | 2-Oxoglutarate + L-Glutamine + H+ + NADH => 2 L-Glutamate + NAD+ | cytosol | 1.4.1.14 | WP_056848813.1 or WP_056850382.1 | -
GLUSy: Glutamate synthase (NADPH) | 2-Oxoglutarate + L-Glutamine + H+ + NADPH => 2 L-Glutamate + NADP+ | cytosol | 1.4.1.13 | WP_056848813.1 or WP_056850382.1 or (WP_056848813.1 and WP_056848814.1) | -
UDPACGLP: UDP N acetylglucosamine diphosphorylase | N-Acetyl-D-glucosamine 1-phosphate + H+ + UTP <=> Diphosphate + UDP-N-acetyl-D-galactosamine | cytosol | 2.7.7.23 | - | -

Genes: WP_056850254.1, WP_056848090.1, WP_056849398.1, WP_056848501.1, WP_056848813.1, WP_056850382.1, WP_056848814.1